Pathway: Other glycan degradation - Sinorhizobium meliloti AK83
KEGG pathway smk00511
Organism: Sinorhizobium meliloti AK83 (Prokaryotes > Bacteria > Alphaproteobacteria > Sinorhizobium)
Genes are placed on KEGG's reference pathway by orthology. The organism may not use every step.
Class: Metabolism > Glycan biosynthesis and metabolism

Genes:
Sinme_4169: Beta-galactosidase [K01190; EC 3.2.1.23]
Sinme_4878: Beta-N-acetylhexosaminidase [K12373; EC 3.2.1.52]
Sinme_1896: Beta-mannosidase [K01192; EC 3.2.1.25]
